Organism: Saccharomyces cerevisiae S288C
Source: YMDB

Proteins
Probable 1-acyl-sn-glycerol-3-phosphate acyltransferase (SLC1, YDL052C, P33333); Glycerol-3-phosphate O-acyltransferase 1 (GPT1, YBL011W, P32784); Glycerol-3-phosphate O-acyltransferase 2 (GPT2, YKR067W, P36148); Lysophospholipid acyltransferase (ALE1, YOR175C, Q08548); CDP-diacylglycerol--glycerol-3-phosphate 3-phosphatidyltransferase (PGS1, YCL004W, P25578); Phosphatidate cytidylyltransferase (CDS1, YBR029C, P38221); Cardiolipin synthase (CRD1, YDL142C, Q07560); Lipase 5 (TGL5, YOR081C, Q12043); Lipase 4 (TGL4, YKR089C, P36165); Phosphatidylglycerophosphatase GEP4, mitochondrial (GEP4, YHR100C, P38812); Taz1p (N1NWI7); Cld1p (N1P9W4); Mitochondrial distribution and morphology protein 35 (MDM35, YKL053C-A, O60200); Mitochondrial distribution and morphology protein 10 (MDM10, YAL010C, P18409); Maintenance of mitochondrial morphology protein 1 (MMM1, YLL006W, P41800); Mitochondrial distribution and morphology protein 34 (MDM34, YGL219C, P53083); Phosphatidate cytidylyltransferase, mitochondrial (TAM41, YGR046W, P53230); Protein UPS1, mitochondrial (UPS1, YLR193C, Q05776); Lysophosphatidic acid:oleoyl-CoA acyltransferase 1 (LOA1, YPR139C, Q06508); Mitochondrial distribution and morphology protein 12 (MDM12, YOL009C, Q92328)

Metabolites
Coenzyme A; Glycerol 3-phosphate; Pyrophosphate; LPA(16:0/0:0); Cytidine triphosphate; Palmityl-CoA; Dihydroxyacetone phosphate; Cytidine monophosphate; NADPH; NADP; hexadec-2-enoyl-CoA; palmitoyl-CoA; hydron; water; phosphate; PA(16:0/16:1(9Z)); CL(14:1(11Z)/18:0/20:0/20:0); 1-MLCL(0:0/16:0/16:0/16:0); 2-MLCL(16:0/16:0/16:0/0:0); CDP-DG(14:1(11Z)/18:0); CDP-DG(20:0/20:0); PA(14:1(11Z)/18:0); PGP(14:1(11Z)/18:0); PG(14:1(11Z)/18:0); Glycerone phosphate

Reactions of these enzymes among the pathway's metabolites
1. PA(14:1(11Z)/18:0) + Hydrogen Ion + Cytidine triphosphate => Pyrophosphate + CDP-DG(14:1(11Z)/18:0); enzyme: Phosphatidate cytidylyltransferase (CDS1), Phosphatidate cytidylyltransferase, mitochondrial (TAM41)
2. CDP-DG(14:1(11Z)/18:0) + Glycerol 3-phosphate => PGP(14:1(11Z)/18:0) + Hydrogen Ion + Cytidine monophosphate; enzyme: CDP-diacylglycerol--glycerol-3-phosphate 3-phosphatidyltransferase (PGS1)
3. PGP(14:1(11Z)/18:0) + Water => Phosphate + PG(14:1(11Z)/18:0); enzyme: Phosphatidylglycerophosphatase GEP4, mitochondrial (GEP4)
4. PG(14:1(11Z)/18:0) + CDP-DG(20:0/20:0) => Cytidine monophosphate + Hydrogen Ion + CL(14:1(11Z)/18:0/20:0/20:0); enzyme: Cardiolipin synthase (CRD1)
5. CL(14:1(11Z)/18:0/20:0/20:0) => 1-MLCL(0:0/16:0/16:0/16:0); enzyme: Cld1p (N1P9W4)
6. 2-MLCL(16:0/16:0/16:0/0:0) => CL(14:1(11Z)/18:0/20:0/20:0); enzyme: Taz1p (N1NWI7)

Pathway: Cardiolipin Biosynthesis CL(14:1(11Z)/18:0/20:0/20:0) (PW010262)